# Biosynthesis of cofactors - Flavobacterium collinsii (part 1 of 2)
KEGG pathway fcs01240
Organism: Flavobacterium collinsii (Prokaryotes > Bacteria > Bacteroidota > Flavobacterium)
Projected from a reference pathway through KEGG orthologs, so not all of it need apply to this organism.
Class: Pathway map

Heme biosynthesis, plants and bacteria, glutamate => heme (module M00121, complete in this genome):
1. L-Glutamate => L-Glutamyl-tRNA(Glu). tRNA(Glu) + L-Glutamate + ATP <=> L-Glutamyl-tRNA(Glu) + Diphosphate + AMP (R05578, EC 6.1.1.17). Catalysed by glutamyl-tRNA synthetase: gltX (TRV642_0992).
2. L-Glutamyl-tRNA(Glu) => (S)-4-Amino-5-oxopentanoate. L-Glutamyl-tRNA(Glu) + NADPH + H+ <=> (S)-4-Amino-5-oxopentanoate + tRNA(Glu) + NADP+ (R04109, EC 1.2.1.70). Catalysed by glutamyl-tRNA reductase: hemA (TRV642_0932).
3. (S)-4-Amino-5-oxopentanoate => 5-Aminolevulinate. 5-Aminolevulinate <=> (S)-4-Amino-5-oxopentanoate (R02272, EC 5.4.3.8). Catalysed by glutamate-1-semialdehyde 2,1-aminomutase: hemL (TRV642_2064).
4. 5-Aminolevulinate => Porphobilinogen. 2 5-Aminolevulinate <=> Porphobilinogen + 2 H2O (R00036, EC 4.2.1.24). Catalysed by porphobilinogen synthase: hemB (TRV642_0945).
5. Porphobilinogen => Hydroxymethylbilane. 4 Porphobilinogen + H2O <=> Hydroxymethylbilane + 4 Ammonia (R00084, EC 2.5.1.61). Catalysed by hydroxymethylbilane synthase: TRV642_0934.
6. Hydroxymethylbilane => Uroporphyrinogen III. Hydroxymethylbilane <=> Uroporphyrinogen III + H2O (R03165, EC 4.2.1.75). Catalysed by uroporphyrinogen-III synthase: TRV642_0586, TRV642_0935.
7. Uroporphyrinogen III => Coproporphyrinogen III. Uroporphyrinogen III <=> Coproporphyrinogen III + 4 CO2 (R03197, EC 4.1.1.37). Catalysed by uroporphyrinogen decarboxylase: hemE (TRV642_0936).
8. Coproporphyrinogen III => Protoporphyrinogen IX. Coproporphyrinogen III + Oxygen <=> Protoporphyrinogen IX + 2 CO2 + 2 H2O (R03220, EC 1.3.3.3). Catalysed by coproporphyrinogen III oxidase: hemF (TRV642_0939). Alternatively: Coproporphyrinogen III + 2 S-Adenosyl-L-methionine <=> Protoporphyrinogen IX + 2 CO2 + 2 L-Methionine + 2 5'-Deoxyadenosine (R06895, EC 1.3.98.3). Catalysed by oxygen-independent coproporphyrinogen III oxidase: TRV642_2727.
9. Protoporphyrinogen IX => Protoporphyrin. Protoporphyrinogen IX + 3 Acceptor <=> Protoporphyrin + 3 Reduced acceptor (R12605, EC 1.3.99.-). Catalysed by protoporphyrinogen IX oxidase: TRV642_0928.
10. Protoporphyrin => Heme. Protoporphyrin + Fe2+ <=> Heme + 2 H+ (R00310, EC 4.98.1.1). Catalysed by protoporphyrin/coproporphyrin ferrochelatase: hemH (TRV642_0929).

Pyrimidine ribonucleotide biosynthesis, UMP => UDP/UTP,CDP/CTP (module M00052, complete in this genome):
1. UMP <=> UDP. ATP + UMP <=> ADP + UDP (R00158, EC 2.7.4.22). Catalysed by uridylate kinase: pyrH (TRV642_0600).
2. UDP <=> UTP. ATP + UDP <=> ADP + UTP (R00156, EC 2.7.4.6). Catalysed by nucleoside-diphosphate kinase: ndk (TRV642_4720).
3. UTP => CTP. ATP + UTP + Ammonia <=> ADP + Orthophosphate + CTP (R00571, EC 6.3.4.2). Catalysed by CTP synthase: pyrG (TRV642_2589). Alternatively: ATP + UTP + L-Glutamine + H2O <=> ADP + Orthophosphate + CTP + L-Glutamate (R00573, EC 6.3.4.2). Catalysed by CTP synthase: pyrG.
4. CTP <=> CDP. ATP + CDP <=> ADP + CTP (R00570, EC 2.7.4.6). Catalysed by nucleoside-diphosphate kinase: ndk.

NAD biosynthesis, aspartate => quinolinate => NAD (module M00115, complete in this genome):
1. L-Aspartate => Iminoaspartate. L-Aspartate + Oxygen <=> Iminoaspartate + Hydrogen peroxide (R00481, EC 1.4.3.16). Catalysed by L-aspartate oxidase: TRV642_4395.
2. Iminoaspartate => Quinolinate. Quinolinate + 2 H2O + Orthophosphate <=> Iminoaspartate + Glycerone phosphate (R04292, EC 2.5.1.72). Catalysed by quinolinate synthase: nadA (TRV642_4396).
3. Quinolinate => Nicotinate D-ribonucleotide. Nicotinate D-ribonucleotide + Diphosphate + CO2 <=> Quinolinate + 5-Phospho-alpha-D-ribose 1-diphosphate (R03348, EC 2.4.2.19). Catalysed by nicotinate-nucleotide pyrophosphorylase (carboxylating): TRV642_2903.
4. Nicotinate D-ribonucleotide => Deamino-NAD+. ATP + Nicotinate D-ribonucleotide <=> Diphosphate + Deamino-NAD+ (R03005, EC 2.7.7.18). Catalysed by nicotinate-nucleotide adenylyltransferase: nadD (TRV642_0749).
5. Deamino-NAD+ => NAD+. ATP + Deamino-NAD+ + Ammonia <=> AMP + Diphosphate + NAD+ (R00189, EC 6.3.1.5). Catalysed by NAD+ synthase: TRV642_1848.

Coenzyme A biosynthesis, pantothenate => CoA (module M00120, complete in this genome):
1. Pantothenate => D-4'-Phosphopantothenate. ATP + Pantothenate <=> ADP + D-4'-Phosphopantothenate (R03018, EC 2.7.1.33). Catalysed by type III pantothenate kinase: coaX (TRV642_1409).
2. D-4'-Phosphopantothenate => (R)-4'-Phosphopantothenoyl-L-cysteine. CTP + D-4'-Phosphopantothenate + L-Cysteine <=> CMP + Diphosphate + (R)-4'-Phosphopantothenoyl-L-cysteine (R04231, EC 6.3.2.5). Catalysed by phosphopantothenoylcysteine decarboxylase / phosphopantothenate---cysteine ligase: undec1A (TRV642_2927).
3. (R)-4'-Phosphopantothenoyl-L-cysteine => Pantetheine 4'-phosphate. (R)-4'-Phosphopantothenoyl-L-cysteine <=> Pantetheine 4'-phosphate + CO2 (R03269, EC 4.1.1.36). Catalysed by phosphopantothenoylcysteine decarboxylase / phosphopantothenate---cysteine ligase: undec1A.
4. Pantetheine 4'-phosphate => Dephospho-CoA. ATP + Pantetheine 4'-phosphate <=> Diphosphate + Dephospho-CoA (R03035, EC 2.7.7.3). Catalysed by pantetheine-phosphate adenylyltransferase: coaD (TRV642_2846).
5. Dephospho-CoA => CoA. ATP + Dephospho-CoA <=> ADP + CoA (R00130, EC 2.7.1.24). Catalysed by dephospho-CoA kinase: coaE (TRV642_2933).

Biotin biosynthesis, pimeloyl-ACP/CoA => biotin (module M00123, complete in this genome):
1. Pimeloyl-[acyl-carrier protein] => 8-Amino-7-oxononanoate. Pimeloyl-[acyl-carrier protein] + L-Alanine <=> 8-Amino-7-oxononanoate + Acyl-carrier protein + CO2 (R10124, EC 2.3.1.47). Catalysed by 8-amino-7-oxononanoate synthase: bioF (TRV642_0804).
2. New starting compound: Pimeloyl-CoA => 8-Amino-7-oxononanoate. Pimeloyl-CoA + L-Alanine <=> 8-Amino-7-oxononanoate + CoA + CO2 (R03210, EC 2.3.1.47). Catalysed by 8-amino-7-oxononanoate synthase: bioF.
3. 8-Amino-7-oxononanoate => 7,8-Diaminononanoate. S-Adenosyl-L-methionine + 8-Amino-7-oxononanoate <=> S-Adenosyl-4-methylthio-2-oxobutanoate + 7,8-Diaminononanoate (R03231, EC 2.6.1.62). Catalysed by adenosylmethionine---8-amino-7-oxononanoate aminotransferase: bioA (TRV642_0798).
4. 7,8-Diaminononanoate => Dethiobiotin. ATP + 7,8-Diaminononanoate + CO2 <=> ADP + Orthophosphate + Dethiobiotin (R03182, EC 6.3.3.3). Catalysed by dethiobiotin synthetase: bioD (TRV642_0799).
5. Dethiobiotin => Biotin. Dethiobiotin + Sulfur donor + 2 S-Adenosyl-L-methionine + 2 e- + 2 H+ <=> Biotin + 2 L-Methionine + 2 5'-Deoxyadenosine (R01078, EC 2.8.1.6). Catalysed by biotin synthase: bioB (TRV642_0789).

Adenine ribonucleotide biosynthesis, IMP => ADP,ATP (module M00049, complete in this genome):
1. IMP => N6-(1,2-Dicarboxyethyl)-AMP. GTP + IMP + L-Aspartate <=> GDP + Orthophosphate + N6-(1,2-Dicarboxyethyl)-AMP (R01135, EC 6.3.4.4). Catalysed by adenylosuccinate synthase: purA (TRV642_2382).
2. N6-(1,2-Dicarboxyethyl)-AMP => AMP. N6-(1,2-Dicarboxyethyl)-AMP <=> Fumarate + AMP (R01083, EC 4.3.2.2). Catalysed by adenylosuccinate lyase: purB (TRV642_4766).
3. AMP => ADP. ATP + AMP <=> 2 ADP (R00127, EC 2.7.4.3). Catalysed by adenylate kinase: adk (TRV642_0422).
4. ADP => ATP. ATP + NDP <=> ADP + Nucleoside triphosphate (R00331, EC 2.7.4.6). Catalysed by nucleoside-diphosphate kinase: ndk.

Lipoic acid biosynthesis, plants and bacteria, octanoyl-ACP => dihydrolipoyl-E2/H (module M00881, complete in this genome):
1. Octanoyl-[acp] => [Lipoyl-carrier protein E2]-N6-octanoyl-L-lysine. Octanoyl-[acp] + Lipoyl-carrier protein E2 <=> [Lipoyl-carrier protein E2]-N6-octanoyl-L-lysine + Acyl-carrier protein (R12427, EC 2.3.1.181). Catalysed by lipoyl(octanoyl) transferase: lipB (TRV642_2073).
2. [Lipoyl-carrier protein E2]-N6-octanoyl-L-lysine => Enzyme N6-(dihydrolipoyl)lysine. [Lipoyl-carrier protein E2]-N6-octanoyl-L-lysine + [Fe-S] cluster scaffold protein carrying a [4Fe-4S]2+ cluster + 2 S-Adenosyl-L-methionine + 2 Reduced [2Fe-2S] ferredoxin + 8 H+ <=> Enzyme N6-(dihydrolipoyl)lysine + [Fe-S] cluster scaffold protein + 2 Hydrogen sulfide + 4 Fe2+ + 2 L-Methionine + 2 5'-Deoxyadenosine + 2 Oxidized [2Fe-2S] ferredoxin (R12423, EC 2.8.1.8). Catalysed by lipoyl synthase: lipA (TRV642_0229).
3. From the substrate of step 1: Octanoyl-[acp] => [Glycine cleavage system H]-N6-octanoyl-L-lysine. Octanoyl-[acp] + Glycine cleavage system H <=> [Glycine cleavage system H]-N6-octanoyl-L-lysine + Acyl-carrier protein (R12428, EC 2.3.1.181). Catalysed by lipoyl(octanoyl) transferase: lipB.
4. [Glycine cleavage system H]-N6-octanoyl-L-lysine => Dihydrolipoylprotein. [Glycine cleavage system H]-N6-octanoyl-L-lysine + [Fe-S] cluster scaffold protein carrying a [4Fe-4S]2+ cluster + 2 S-Adenosyl-L-methionine + 2 Reduced [2Fe-2S] ferredoxin + 8 H+ <=> Dihydrolipoylprotein + [Fe-S] cluster scaffold protein + 2 Hydrogen sulfide + 4 Fe2+ + 2 L-Methionine + 2 5'-Deoxyadenosine + 2 Oxidized [2Fe-2S] ferredoxin (R12424, EC 2.8.1.8). Catalysed by lipoyl synthase: lipA.

Riboflavin biosynthesis, plants and bacteria, GTP => riboflavin/FMN/FAD (module M00125, partly present):
1. GTP => 2,5-Diamino-6-(5-phospho-D-ribosylamino)pyrimidin-4(3H)-one. GTP + 4 H2O <=> Formate + 2,5-Diamino-6-(5-phospho-D-ribosylamino)pyrimidin-4(3H)-one + 2 Orthophosphate (R00425, EC 3.5.4.25). Catalysed by 3,4-dihydroxy 2-butanone 4-phosphate synthase / GTP cyclohydrolase II: ribBA (TRV642_2235).
2. 2,5-Diamino-6-(5-phospho-D-ribosylamino)pyrimidin-4(3H)-one => 5-Amino-6-(5'-phosphoribosylamino)uracil. 2,5-Diamino-6-(5-phospho-D-ribosylamino)pyrimidin-4(3H)-one + H2O <=> 5-Amino-6-(5'-phosphoribosylamino)uracil + Ammonia (R03459, EC 3.5.4.26). Catalysed by diaminohydroxyphosphoribosylaminopyrimidine deaminase / 5-amino-6-(5-phosphoribosylamino)uracil reductase: ribD (TRV642_4816).
3. 5-Amino-6-(5'-phosphoribosylamino)uracil => 5-Amino-6-(5'-phospho-D-ribitylamino)uracil. 5-Amino-6-(5'-phospho-D-ribitylamino)uracil + NADP+ <=> 5-Amino-6-(5'-phosphoribosylamino)uracil + NADPH + H+ (R03458, EC 1.1.1.193). Catalysed by diaminohydroxyphosphoribosylaminopyrimidine deaminase / 5-amino-6-(5-phosphoribosylamino)uracil reductase: ribD.
4. 5-Amino-6-(5'-phospho-D-ribitylamino)uracil => 5-Amino-6-(1-D-ribitylamino)uracil. Reaction R07280. No gene is listed for this step.
5. New starting compound: D-Ribulose 5-phosphate => L-3,4-Dihydroxybutan-2-one 4-phosphate. D-Ribulose 5-phosphate <=> L-3,4-Dihydroxybutan-2-one 4-phosphate + Formate (R07281, EC 4.1.99.12). Catalysed by 3,4-dihydroxy 2-butanone 4-phosphate synthase: ribB (TRV642_3089); 3,4-dihydroxy 2-butanone 4-phosphate synthase / GTP cyclohydrolase II: ribBA.
6. 5-Amino-6-(1-D-ribitylamino)uracil + L-3,4-Dihydroxybutan-2-one 4-phosphate => 6,7-Dimethyl-8-(D-ribityl)lumazine. 5-Amino-6-(1-D-ribitylamino)uracil + L-3,4-Dihydroxybutan-2-one 4-phosphate <=> 6,7-Dimethyl-8-(D-ribityl)lumazine + 2 H2O + Orthophosphate (R04457, EC 2.5.1.78). Catalysed by 6,7-dimethyl-8-ribityllumazine synthase: ribH (TRV642_0214).
7. 6,7-Dimethyl-8-(D-ribityl)lumazine => Riboflavin. 2 6,7-Dimethyl-8-(D-ribityl)lumazine <=> Riboflavin + 5-Amino-6-(1-D-ribitylamino)uracil (R00066, EC 2.5.1.9). Catalysed by riboflavin synthase: ribE (TRV642_0645).
8. Riboflavin => FMN. ATP + Riboflavin <=> ADP + FMN (R00549, EC 2.7.1.26). Catalysed by riboflavin kinase / FMN adenylyltransferase: TRV642_0787.
9. FMN => FAD. ATP + FMN <=> Diphosphate + FAD (R00161, EC 2.7.7.2). Catalysed by riboflavin kinase / FMN adenylyltransferase: TRV642_0787.

Tetrahydrofolate biosynthesis, GTP => THF (module M00126, partly present):
1. GTP => Formamidopyrimidine nucleoside triphosphate. GTP + H2O <=> Formamidopyrimidine nucleoside triphosphate (R00428, EC 3.5.4.16). Catalysed by GTP cyclohydrolase IA: folE (TRV642_2428).
2. Formamidopyrimidine nucleoside triphosphate => 2,5-Diaminopyrimidine nucleoside triphosphate. Formamidopyrimidine nucleoside triphosphate + H2O <=> 2,5-Diaminopyrimidine nucleoside triphosphate + Formate (R05046, EC 3.5.4.16). Catalysed by GTP cyclohydrolase IA: folE.
3. 2,5-Diaminopyrimidine nucleoside triphosphate <=> 2,5-Diamino-6-(5'-triphosphoryl-3',4'-trihydroxy-2'-oxopentyl)-amino-4-oxopyrimidine (R05048, EC 3.5.4.16). Catalysed by GTP cyclohydrolase IA: folE.
4. 2,5-Diamino-6-(5'-triphosphoryl-3',4'-trihydroxy-2'-oxopentyl)-amino-4-oxopyrimidine => 7,8-Dihydroneopterin 3'-triphosphate. 7,8-Dihydroneopterin 3'-triphosphate + H2O <=> 2,5-Diamino-6-(5'-triphosphoryl-3',4'-trihydroxy-2'-oxopentyl)-amino-4-oxopyrimidine (R04639, EC 3.5.4.16). Catalysed by GTP cyclohydrolase IA: folE.
5. 7,8-Dihydroneopterin 3'-triphosphate => Dihydroneopterin phosphate. Reaction R04638. No gene is listed for this step.
6. Dihydroneopterin phosphate => 7,8-Dihydroneopterin. Reaction R04621. No gene is listed for this step.
  Alternative to steps 5-6: 7,8-Dihydroneopterin 3'-triphosphate => 7,8-Dihydroneopterin. 7,8-Dihydroneopterin 3'-triphosphate + 3 H2O <=> 7,8-Dihydroneopterin + 3 Orthophosphate (R04620, EC 3.1.3.1). Catalysed by alkaline phosphatase: TRV642_3612; alkaline phosphatase D: pld (TRV642_3405).
7. 7,8-Dihydroneopterin => 6-(Hydroxymethyl)-7,8-dihydropterin. 7,8-Dihydroneopterin <=> Glycolaldehyde + 6-(Hydroxymethyl)-7,8-dihydropterin (R03504, EC 4.1.2.25). Catalysed by 7,8-dihydroneopterin aldolase/epimerase/oxygenase: TRV642_1000.
8. 6-(Hydroxymethyl)-7,8-dihydropterin => 6-Hydroxymethyl-7,8-dihydropterin diphosphate. Reaction R03503. No gene is listed for this step.
9. From the product of step 7: 6-(Hydroxymethyl)-7,8-dihydropterin => Dihydropteroate. 6-(Hydroxymethyl)-7,8-dihydropterin + 4-Aminobenzoate <=> Dihydropteroate + H2O (R03066, EC 2.5.1.15). Catalysed by dihydropteroate synthase: folP (TRV642_2893).
10. From the product of step 8: 6-Hydroxymethyl-7,8-dihydropterin diphosphate => Dihydropteroate. 6-Hydroxymethyl-7,8-dihydropterin diphosphate + 4-Aminobenzoate <=> Diphosphate + Dihydropteroate (R03067, EC 2.5.1.15). Catalysed by dihydropteroate synthase: folP.
11. Dihydropteroate => Dihydrofolate. ATP + Dihydropteroate + L-Glutamate <=> ADP + Orthophosphate + Dihydrofolate (R02237, EC 6.3.2.12, 6.3.2.17). Catalysed by dihydrofolate synthase / folylpolyglutamate synthase: TRV642_0477.
12. Dihydrofolate <=> Tetrahydrofolate. Tetrahydrofolate + NAD+ <=> Dihydrofolate + NADH + H+ (R00936, EC 1.5.1.3). Catalysed by dihydrofolate reductase: dfrA (TRV642_1496). Alternatively: Tetrahydrofolate + NADP+ <=> Dihydrofolate + NADPH + H+ (R00939, EC 1.5.1.3). Catalysed by dihydrofolate reductase: dfrA.

Menaquinone biosynthesis, chorismate (+ polyprenyl-PP) => menaquinol (module M00116, partly present):
1. Chorismate <=> Isochorismate. Reaction R01717. No gene is listed for this step.
2. Isochorismate => 2-Succinyl-5-enolpyruvyl-6-hydroxy-3-cyclohexene-1-carboxylate. Isochorismate + 2-Oxoglutarate <=> 2-Succinyl-5-enolpyruvyl-6-hydroxy-3-cyclohexene-1-carboxylate + CO2 (R08165, EC 2.2.1.9). Catalysed by 2-succinyl-5-enolpyruvyl-6-hydroxy-3-cyclohexene-1-carboxylate synthase: menD (TRV642_3159).
3. 2-Succinyl-5-enolpyruvyl-6-hydroxy-3-cyclohexene-1-carboxylate => (1R,6R)-6-Hydroxy-2-succinylcyclohexa-2,4-diene-1-carboxylate. Reaction R08166. No gene is listed for this step.
4. (1R,6R)-6-Hydroxy-2-succinylcyclohexa-2,4-diene-1-carboxylate => 2-Succinylbenzoate. 2-Succinylbenzoate + H2O <=> (1R,6R)-6-Hydroxy-2-succinylcyclohexa-2,4-diene-1-carboxylate (R04031, EC 4.2.1.113). Catalysed by o-succinylbenzoate synthase: menC (TRV642_3168).
5. 2-Succinylbenzoate => 2-Succinylbenzoyl-CoA. ATP + 2-Succinylbenzoate + CoA <=> AMP + Diphosphate + 2-Succinylbenzoyl-CoA (R04030, EC 6.2.1.26). Catalysed by o-succinylbenzoate---CoA ligase: menE (TRV642_4469).
6. 2-Succinylbenzoyl-CoA => 1,4-Dihydroxy-2-naphthoyl-CoA. 2-Succinylbenzoyl-CoA <=> 1,4-Dihydroxy-2-naphthoyl-CoA + H2O (R07263, EC 4.1.3.36). Catalysed by naphthoate synthase: menB (TRV642_3163).
7. 1,4-Dihydroxy-2-naphthoyl-CoA => 1,4-Dihydroxy-2-naphthoate. 1,4-Dihydroxy-2-naphthoyl-CoA + H2O <=> 1,4-Dihydroxy-2-naphthoate + CoA (R07262, EC 3.1.2.28). Catalysed by 1,4-dihydroxy-2-naphthoyl-CoA hydrolase: TRV642_4400.
8. 1,4-Dihydroxy-2-naphthoate + all-trans-Polyprenyl diphosphate => Demethylmenaquinol. all-trans-Polyprenyl diphosphate + 1,4-Dihydroxy-2-naphthoate <=> Demethylmenaquinol + Diphosphate + CO2 (R10757, EC 2.5.1.74). Catalysed by 1,4-dihydroxy-2-naphthoate polyprenyltransferase: menA (TRV642_3164).
9. Demethylmenaquinol => Menaquinol. Demethylmenaquinol + S-Adenosyl-L-methionine <=> Menaquinol + S-Adenosyl-L-homocysteine (R09736, EC 2.1.1.163). Catalysed by demethylmenaquinone methyltransferase / 2-methoxy-6-polyprenyl-1,4-benzoquinol methylase: menG (TRV642_1494).

Cobalamin biosynthesis, cobyrinate a,c-diamide => cobalamin (module M00122, partly present):
1. Cob(II)yrinate a,c diamide => Adenosyl cobyrinate a,c diamide. 2 ATP + 2 Cob(II)yrinate a,c diamide + [Reduced NADPH---hemoprotein reductase] <=> 2 Triphosphate + 2 Adenosyl cobyrinate a,c diamide + [Oxidized NADPH---hemoprotein reductase] (R12184, EC 2.5.1.17). Catalysed by cob(I)alamin adenosyltransferase: yvqK (TRV642_4750).
2. Adenosyl cobyrinate a,c diamide => Adenosyl cobyrinate hexaamide. Reaction R05225. No gene is listed for this step.
3. Adenosyl cobyrinate hexaamide => Adenosyl cobinamide. Reaction R07302. No gene is listed for this step.
4. Adenosyl cobinamide => Adenosyl cobinamide phosphate. Adenosyl cobinamide + ATP <=> Adenosyl cobinamide phosphate + ADP (R05221, EC 2.7.1.156). Catalysed by adenosylcobinamide kinase / adenosylcobinamide-phosphate guanylyltransferase: TRV642_0098. Alternatively: Adenosyl cobinamide + GTP <=> Adenosyl cobinamide phosphate + GDP (R06558, EC 2.7.1.156). Catalysed by adenosylcobinamide kinase / adenosylcobinamide-phosphate guanylyltransferase: TRV642_0098.
5. Adenosyl cobinamide phosphate => Adenosine-GDP-cobinamide. Adenosyl cobinamide phosphate + GTP <=> Adenosine-GDP-cobinamide + Diphosphate (R05222, EC 2.7.7.62). Catalysed by adenosylcobinamide kinase / adenosylcobinamide-phosphate guanylyltransferase: TRV642_0098.
6. New starting compound: Dimethylbenzimidazole => N1-(5-Phospho-alpha-D-ribosyl)-5,6-dimethylbenzimidazole. Nicotinate D-ribonucleotide + Dimethylbenzimidazole <=> Nicotinate + N1-(5-Phospho-alpha-D-ribosyl)-5,6-dimethylbenzimidazole + H+ (R04148, EC 2.4.2.21). Catalysed by nicotinate-nucleotide--dimethylbenzimidazole phosphoribosyltransferase: TRV642_0099.
7. N1-(5-Phospho-alpha-D-ribosyl)-5,6-dimethylbenzimidazole => alpha-Ribazole. N1-(5-Phospho-alpha-D-ribosyl)-5,6-dimethylbenzimidazole + H2O <=> alpha-Ribazole + Orthophosphate (R04594, EC 3.1.3.73). Catalysed by alpha-ribazole phosphatase: TRV642_0101.
8. Adenosine-GDP-cobinamide + alpha-Ribazole => Cobamide coenzyme. Cobamide coenzyme + GMP <=> Adenosine-GDP-cobinamide + alpha-Ribazole (R05223, EC 2.7.8.26). Catalysed by adenosylcobinamide-GDP ribazoletransferase: cobS (TRV642_0100).

Siroheme biosynthesis, glutamyl-tRNA => siroheme (module M00846, partly present):
1. L-Glutamyl-tRNA(Glu) => (S)-4-Amino-5-oxopentanoate. Reaction R04109 (hemA), as in step 2 of module M00121.
2. (S)-4-Amino-5-oxopentanoate => 5-Aminolevulinate. Reaction R02272 (hemL), as in step 3 of module M00121.
3. 5-Aminolevulinate => Porphobilinogen. Reaction R00036 (hemB), as in step 4 of module M00121.
4. Porphobilinogen => Hydroxymethylbilane. Reaction R00084 (TRV642_0934), as in step 5 of module M00121.
5. Hydroxymethylbilane => Uroporphyrinogen III. Reaction R03165 (TRV642_0586, TRV642_0935), as in step 6 of module M00121.
